Selenoamino acid metabolism in Parageobacillus thermoglucosidasius
Subsystem of Parageobacillus thermoglucosidasius NCIMB 11955 genome-scale model (biosustain/p-thermo), a genome-scale metabolic model of Parageobacillus thermoglucosidasius. It holds 6 reactions and 14 genes.
The model file names no subsystems; reactions are grouped by the subsystem or pathway that their identifiers have in BiGG, VMH, KEGG or MetaCyc, so a group may be only a fragment of its pathway.

reaction | equation | compartment | EC | gene rule | PMID
SELCYSLY: L-selenocysteine selenide-lyase (L-alanine-forming) | H+ + Hydrogen-Acceptor 2 + L-Selenocysteine => Acceptor 2 + L-Alanine + Hydrogen selenide | cytosol | 4.4.1.16 | RTMO03469 or RTMO00794 or RTMO03065 or RTMO02502 or RTMO04943 or RTMO02241 | -
ACSERL: O3-Acetyl-L-serine acetate-lyase (adding hydrogen sulfide) | O-Acetyl-L-serine + Hydrogen selenide => Acetate + H+ + L-Selenocysteine | cytosol | 2.5.1.47 | RTMO01843 or RTMO02967 or RTMO00444 or RTMO02459 or RTMO02285 | -
ACHMSSELCYSL: O-Acetylhomoserine succinate-lyase (adding cysteine) | O-Acetylhomoserine + L-Selenocysteine => Acetate + H+ + L-Selenocystathionine | cytosol | 2.5.1.48 | RTMO03881 | -
SELCYSTGL: Selenocystathionine Lysteine-lyase (deaminating) | H2O + L-Selenocystathionine => 2-Oxobutanoate + Ammonium + L-Selenocysteine | cytosol | 4.4.1.1 | RTMO04263 | -
SUCHMSSELCYSL: O-succinyl-L-homoserine succinate-lyase (adding selenocysteine) | L-Selenocysteine + O-Succinyl-L-homoserine => H+ + L-Selenocystathionine + Succinate | cytosol | 2.5.1.48 | RTMO03881 | -
SELCYSTL: Selenocystathionine L-homocysteine-lyase (deaminating) | H2O + L-Selenocystathionine => Ammonium + Pyruvate + Selenohomocysteine | cytosol | 4.4.1.8 | RTMO03882 or RTMO04263 | -